FNED7-bin-5_model_KBase_model (celawson87/reverseEcology): Transport
Organism: an organism or community that the file does not name
51 reactions and 90 genes.
The model file names no subsystems; reactions are grouped by the subsystem or pathway that their identifiers have in BiGG, VMH, KEGG or MetaCyc, so a group may be only a fragment of its pathway.

1. D xylose transport via ABC system
   H2O [cytosol_0] + ATP [cytosol_0] + Xylose [extracellular_0] => ADP [cytosol_0] + Phosphate [cytosol_0] + H+ [cytosol_0] + Xylose [cytosol_0]
   Genes: (FNED7-bin-5.genome.CDS.1948 or FNED7-bin-5.genome.CDS.1949) and (FNED7-bin-5.genome.CDS.1947)

2. oligopeptide transporting ATPase, EC 3.6.3.23, 3.A.1.5.-
   H2O [cytosol_0] + ATP [cytosol_0] + L-alanylglycine [extracellular_0] => ADP [cytosol_0] + Phosphate [cytosol_0] + H+ [cytosol_0] + L-alanylglycine [cytosol_0]
   Genes: ((FNED7-bin-5.genome.CDS.1428 or FNED7-bin-5.genome.CDS.2039)) or ((FNED7-bin-5.genome.CDS.2037 or FNED7-bin-5.genome.CDS.2038)) or ((FNED7-bin-5.genome.CDS.2035))

3. Dipeptide transport via ABC system (ala-thr), EC 3.A.1.5.-
   H2O [cytosol_0] + ATP [cytosol_0] + ala-L-Thr-L [extracellular_0] => ADP [cytosol_0] + Phosphate [cytosol_0] + H+ [cytosol_0] + ala-L-Thr-L [cytosol_0]
   Genes: ((FNED7-bin-5.genome.CDS.1428 or FNED7-bin-5.genome.CDS.2039)) or ((FNED7-bin-5.genome.CDS.2037 or FNED7-bin-5.genome.CDS.2038)) or ((FNED7-bin-5.genome.CDS.2035))

4. Dipeptide transport via ABC system (ala-glu), EC 3.A.1.5.-
   H2O [cytosol_0] + ATP [cytosol_0] + ala-L-glu-L [extracellular_0] => ADP [cytosol_0] + Phosphate [cytosol_0] + H+ [cytosol_0] + ala-L-glu-L [cytosol_0]
   Genes: ((FNED7-bin-5.genome.CDS.2039 or FNED7-bin-5.genome.CDS.1428)) or ((FNED7-bin-5.genome.CDS.2037 or FNED7-bin-5.genome.CDS.2038)) or ((FNED7-bin-5.genome.CDS.2035))

5. Cob(1)alamin transport via ABC system, EC 3.6.3.33
   H2O [cytosol_0] + ATP [cytosol_0] + Cbl [extracellular_0] => ADP [cytosol_0] + Phosphate [cytosol_0] + H+ [cytosol_0] + Cbl [cytosol_0]
   Genes: FNED7-bin-5.genome.CDS.2307

6. ATP phosphohydrolase glycerol 3 phosphate importing, EC 3.6.3.20, 7.6.2.j
   H2O [cytosol_0] + ATP [cytosol_0] + Glycerol-3-phosphate [extracellular_0] => ADP [cytosol_0] + Phosphate [cytosol_0] + H+ [cytosol_0] + Glycerol-3-phosphate [cytosol_0]
   Genes: FNED7-bin-5.genome.CDS.1643 or FNED7-bin-5.genome.CDS.1543

7. H2Ot5
   H2O [cytosol_0] => H2O [extracellular_0]
   Genes: unknown gene

8. NAD(P) transhydrogenase, EC 1.6.1.1
   NADH [cytosol_0] + NADP [cytosol_0] + 2 H+ [extracellular_0] <=> NAD [cytosol_0] + NADPH [cytosol_0] + 2 H+ [cytosol_0]
   Genes: (FNED7-bin-5.genome.CDS.1526 or FNED7-bin-5.genome.CDS.1588) and (FNED7-bin-5.genome.CDS.1590 or FNED7-bin-5.genome.CDS.1589 or FNED7-bin-5.genome.CDS.1715)

9. nonpolar amino acid transporting ATPase, EC 3.6.3.22
   H2O [cytosol_0] + ATP [cytosol_0] + L-Leucine [extracellular_0] => ADP [cytosol_0] + Phosphate [cytosol_0] + H+ [cytosol_0] + L-Leucine [cytosol_0]
   Genes: ((FNED7-bin-5.genome.CDS.1373 or FNED7-bin-5.genome.CDS.1267 or FNED7-bin-5.genome.CDS.1256 or FNED7-bin-5.genome.CDS.1686 or FNED7-bin-5.genome.CDS.2313 or FNED7-bin-5.genome.CDS.1474)) or ((FNED7-bin-5.genome.CDS.1263 or FNED7-bin-5.genome.CDS.1690 or FNED7-bin-5.genome.CDS.1260)) or ((FNED7-bin-5.genome.CDS.1371 or FNED7-bin-5.genome.CDS.1265 or FNED7-bin-5.genome.CDS.1258 or FNED7-bin-5.genome.CDS.1476 or FNED7-bin-5.genome.CDS.1688)) or ((FNED7-bin-5.genome.CDS.1266 or FNED7-bin-5.genome.CDS.1687 or FNED7-bin-5.genome.CDS.1372 or FNED7-bin-5.genome.CDS.2312 or FNED7-bin-5.genome.CDS.1475 or FNED7-bin-5.genome.CDS.1257)) or ((FNED7-bin-5.genome.CDS.1370 or FNED7-bin-5.genome.CDS.1259 or FNED7-bin-5.genome.CDS.2314 or FNED7-bin-5.genome.CDS.1689 or FNED7-bin-5.genome.CDS.1264 or FNED7-bin-5.genome.CDS.1477))

10. oligopeptide transporting ATPase, EC 3.6.3.23, 3.A.1.5.-
   H2O [cytosol_0] + ATP [cytosol_0] + Cys-Gly [extracellular_0] => ADP [cytosol_0] + Phosphate [cytosol_0] + H+ [cytosol_0] + Cys-Gly [cytosol_0]
   Genes: ((FNED7-bin-5.genome.CDS.2039 or FNED7-bin-5.genome.CDS.1428)) or ((FNED7-bin-5.genome.CDS.2037 or FNED7-bin-5.genome.CDS.2038)) or ((FNED7-bin-5.genome.CDS.2035))

11. Ammonia transport via diffusion
   NH3 [extracellular_0] <=> NH3 [cytosol_0]
   Genes: FNED7-bin-5.genome.CDS.2179

12. nickel transport via ABC system, EC 3.6.3.24, 7.2.2.i
   H2O [cytosol_0] + ATP [cytosol_0] + Ni2+ [extracellular_0] => ADP [cytosol_0] + Phosphate [cytosol_0] + H+ [cytosol_0] + Ni2+ [cytosol_0]
   Genes: FNED7-bin-5.genome.CDS.2207

13. oligopeptide transporting ATPase, EC 3.6.3.23, 3.A.1.5.-
   H2O [cytosol_0] + ATP [cytosol_0] + Gly-Met [extracellular_0] => ADP [cytosol_0] + Phosphate [cytosol_0] + H+ [cytosol_0] + Gly-Met [cytosol_0]
   Genes: ((FNED7-bin-5.genome.CDS.2039 or FNED7-bin-5.genome.CDS.1428)) or ((FNED7-bin-5.genome.CDS.2038 or FNED7-bin-5.genome.CDS.2037)) or ((FNED7-bin-5.genome.CDS.2035))

14. phosphate transporting ATPase, EC 3.6.3.27, 3.A.1.7.-, 7.3.2.1
   H2O [cytosol_0] + ATP [cytosol_0] + Phosphate [extracellular_0] <=> ADP [cytosol_0] + 2 Phosphate [cytosol_0] + H+ [cytosol_0]
   Genes: (FNED7-bin-5.genome.CDS.1255) and (FNED7-bin-5.genome.CDS.1254) and (FNED7-bin-5.genome.CDS.1252) and (FNED7-bin-5.genome.CDS.1253)

15. cytochrome oxidase bo3 (ubiquinol-8: 2.5 protons)
   0.5 O2 [cytosol_0] + 2.5 H+ [cytosol_0] + Ubiquinol-8 [cytosol_0] => H2O [cytosol_0] + 2.5 H+ [extracellular_0] + Ubiquinone-8 [cytosol_0]
   Genes: (FNED7-bin-5.genome.CDS.2356 or FNED7-bin-5.genome.CDS.1927) and (FNED7-bin-5.genome.CDS.1676 or FNED7-bin-5.genome.CDS.1928 or FNED7-bin-5.genome.CDS.2357)

16. oligopeptide transporting ATPase, EC 3.6.3.23, 3.A.1.5.-
   H2O [cytosol_0] + ATP [cytosol_0] + ala-L-asp-L [extracellular_0] => ADP [cytosol_0] + Phosphate [cytosol_0] + H+ [cytosol_0] + ala-L-asp-L [cytosol_0]
   Genes: ((FNED7-bin-5.genome.CDS.1428 or FNED7-bin-5.genome.CDS.2039)) or ((FNED7-bin-5.genome.CDS.2038 or FNED7-bin-5.genome.CDS.2037)) or ((FNED7-bin-5.genome.CDS.2035))

17. Gly-Phe ABC transporters, EC 3.A.1.5.-
   H2O [cytosol_0] + ATP [cytosol_0] + Gly-Phe [extracellular_0] => ADP [cytosol_0] + Phosphate [cytosol_0] + H+ [cytosol_0] + Gly-Phe [cytosol_0]
   Genes: ((FNED7-bin-5.genome.CDS.1428 or FNED7-bin-5.genome.CDS.2039)) or ((FNED7-bin-5.genome.CDS.2038 or FNED7-bin-5.genome.CDS.2037)) or ((FNED7-bin-5.genome.CDS.2035))

18. Gly-Cys ABC transporters, EC 3.A.1.5.-
   H2O [cytosol_0] + ATP [cytosol_0] + Gly-Cys [extracellular_0] => ADP [cytosol_0] + Phosphate [cytosol_0] + H+ [cytosol_0] + Gly-Cys [cytosol_0]
   Genes: ((FNED7-bin-5.genome.CDS.1428 or FNED7-bin-5.genome.CDS.2039)) or ((FNED7-bin-5.genome.CDS.2038 or FNED7-bin-5.genome.CDS.2037)) or ((FNED7-bin-5.genome.CDS.2035))

19. NADH dehydrogenase (ubiquinone-8 & 3.5 protons), EC 1.6.5.3
   NADH [cytosol_0] + 4.5 H+ [cytosol_0] + Ubiquinone-8 [cytosol_0] <=> NAD [cytosol_0] + 3.5 H+ [extracellular_0] + Ubiquinol-8 [cytosol_0]
   Genes: (FNED7-bin-5.genome.CDS.1825 or FNED7-bin-5.genome.CDS.2015) and (FNED7-bin-5.genome.CDS.2014) and (FNED7-bin-5.genome.CDS.2227) and (FNED7-bin-5.genome.CDS.1359 or FNED7-bin-5.genome.CDS.1821) and (FNED7-bin-5.genome.CDS.1820 or FNED7-bin-5.genome.CDS.1358) and (FNED7-bin-5.genome.CDS.1362 or FNED7-bin-5.genome.CDS.1824 or FNED7-bin-5.genome.CDS.2016) and (FNED7-bin-5.genome.CDS.1361 or FNED7-bin-5.genome.CDS.1823 or FNED7-bin-5.genome.CDS.2017) and (FNED7-bin-5.genome.CDS.2228 or FNED7-bin-5.genome.CDS.2229) and (FNED7-bin-5.genome.CDS.2018 or FNED7-bin-5.genome.CDS.1822 or FNED7-bin-5.genome.CDS.1360) and (FNED7-bin-5.genome.CDS.2226) and (FNED7-bin-5.genome.CDS.2225)

20. oligopeptide transporting ATPase, EC 3.6.3.23, 3.A.1.5.-
   H2O [cytosol_0] + ATP [cytosol_0] + Gly-Gln [extracellular_0] => ADP [cytosol_0] + Phosphate [cytosol_0] + H+ [cytosol_0] + Gly-Gln [cytosol_0]
   Genes: ((FNED7-bin-5.genome.CDS.2039 or FNED7-bin-5.genome.CDS.1428)) or ((FNED7-bin-5.genome.CDS.2038 or FNED7-bin-5.genome.CDS.2037)) or ((FNED7-bin-5.genome.CDS.2035))

21. allantoin transport in via proton symport
   H+ [extracellular_0] + Allantoin [extracellular_0] <=> H+ [cytosol_0] + Allantoin [cytosol_0]
   Genes: FNED7-bin-5.genome.CDS.1721 or FNED7-bin-5.genome.CDS.2151

22. ATP phosphohydrolase vitamin B12 importing, EC 3.6.3.33
   H2O [cytosol_0] + ATP [cytosol_0] + Vitamin B12r [extracellular_0] => ADP [cytosol_0] + Phosphate [cytosol_0] + H+ [cytosol_0] + Vitamin B12r [cytosol_0]
   Genes: FNED7-bin-5.genome.CDS.2307

23. cytosine transport in via proton symport
   H+ [extracellular_0] + Cytosine [extracellular_0] <=> H+ [cytosol_0] + Cytosine [cytosol_0]
   Genes: FNED7-bin-5.genome.CDS.2151 or FNED7-bin-5.genome.CDS.1721

24. Mg2 importing ATPase, EC 3.6.3.2, 7.2.2.m
   H2O [cytosol_0] + ATP [cytosol_0] + Mg [extracellular_0] => ADP [cytosol_0] + Phosphate [cytosol_0] + H+ [cytosol_0] + Mg [cytosol_0]
   Genes: unknown gene

25. Thiamine transporter
   H+ [extracellular_0] + Thiamin [extracellular_0] <=> H+ [cytosol_0] + Thiamin [cytosol_0]
   Genes: FNED7-bin-5.genome.CDS.1721 or FNED7-bin-5.genome.CDS.2151

26. monosaccharide transporting ATPase, EC 3.6.3.17
   H2O [cytosol_0] + ATP [cytosol_0] + Thyminose [extracellular_0] => ADP [cytosol_0] + Phosphate [cytosol_0] + H+ [cytosol_0] + Thyminose [cytosol_0]
   Genes: FNED7-bin-5.genome.CDS.1332 or FNED7-bin-5.genome.CDS.1950

27. Gly-Try ABC transporters, EC 3.A.1.5.-
   H2O [cytosol_0] + ATP [cytosol_0] + Gly-Tyr [extracellular_0] => ADP [cytosol_0] + Phosphate [cytosol_0] + H+ [cytosol_0] + Gly-Tyr [cytosol_0]
   Genes: ((FNED7-bin-5.genome.CDS.2039 or FNED7-bin-5.genome.CDS.1428)) or ((FNED7-bin-5.genome.CDS.2038 or FNED7-bin-5.genome.CDS.2037)) or ((FNED7-bin-5.genome.CDS.2035))

28. ATP phosphohydrolase ferric ion transporting, EC 3.6.3.30, 7.2.2.e
   H2O [cytosol_0] + ATP [cytosol_0] + fe3 [extracellular_0] => ADP [cytosol_0] + Phosphate [cytosol_0] + H+ [cytosol_0] + fe3 [cytosol_0]
   Genes: unknown gene

29. manganese transport in via proton symport, EC 2.A.55.-.-
   Mn2+ [extracellular_0] + H+ [extracellular_0] => Mn2+ [cytosol_0] + H+ [cytosol_0]
   Genes: FNED7-bin-5.genome.CDS.2050

30. oligopeptide transporting ATPase, EC 3.6.3.23, 3.A.1.5.-
   H2O [cytosol_0] + ATP [cytosol_0] + Ala-Leu [extracellular_0] => ADP [cytosol_0] + Phosphate [cytosol_0] + H+ [cytosol_0] + Ala-Leu [cytosol_0]
   Genes: ((FNED7-bin-5.genome.CDS.2039 or FNED7-bin-5.genome.CDS.1428)) or ((FNED7-bin-5.genome.CDS.2038 or FNED7-bin-5.genome.CDS.2037)) or ((FNED7-bin-5.genome.CDS.2035))

31. oligopeptide transporting ATPase, EC 3.6.3.23
   H2O [cytosol_0] + ATP [cytosol_0] + gly-asp-L [extracellular_0] => ADP [cytosol_0] + Phosphate [cytosol_0] + H+ [cytosol_0] + gly-asp-L [cytosol_0]
   Genes: ((FNED7-bin-5.genome.CDS.1428 or FNED7-bin-5.genome.CDS.2039)) or ((FNED7-bin-5.genome.CDS.2038 or FNED7-bin-5.genome.CDS.2037)) or ((FNED7-bin-5.genome.CDS.2035))

32. cytochrome oxidase bd (menaquinol-8: 2 protons)
   0.5 O2 [cytosol_0] + 2 H+ [cytosol_0] + Menaquinol 8 [cytosol_0] => H2O [cytosol_0] + 2 H+ [extracellular_0] + Menaquinone 8 [cytosol_0]
   Genes: ((FNED7-bin-5.genome.CDS.2357 or FNED7-bin-5.genome.CDS.1928 or FNED7-bin-5.genome.CDS.1676)) or ((FNED7-bin-5.genome.CDS.2356 or FNED7-bin-5.genome.CDS.1927))

33. Dipeptide transport via ABC system (gly-pro-L), EC 3.A.1.5.-
   H2O [cytosol_0] + ATP [cytosol_0] + gly-pro-L [extracellular_0] => ADP [cytosol_0] + Phosphate [cytosol_0] + H+ [cytosol_0] + gly-pro-L [cytosol_0]
   Genes: ((FNED7-bin-5.genome.CDS.1428 or FNED7-bin-5.genome.CDS.2039)) or ((FNED7-bin-5.genome.CDS.2038 or FNED7-bin-5.genome.CDS.2037)) or ((FNED7-bin-5.genome.CDS.2035))

34. cytochrome-c oxidase (H+/e- = 2), EC 1.9.3.1
   0.5 O2 [cytosol_0] + 6 H+ [cytosol_0] + 2 Cytochrome c2+ [cytosol_0] <=> H2O [cytosol_0] + 4 H+ [extracellular_0] + 2 Cytochrome c3+ [cytosol_0]
   Genes: (FNED7-bin-5.genome.CDS.1932 or FNED7-bin-5.genome.CDS.2361) and (FNED7-bin-5.genome.CDS.1933 or FNED7-bin-5.genome.CDS.2362) and (FNED7-bin-5.genome.CDS.1925 or FNED7-bin-5.genome.CDS.2354)

35. Gly-Leu ABC transporters, EC 3.A.1.5.-
   H2O [cytosol_0] + ATP [cytosol_0] + Gly-Leu [extracellular_0] => ADP [cytosol_0] + Phosphate [cytosol_0] + H+ [cytosol_0] + Gly-Leu [cytosol_0]
   Genes: ((FNED7-bin-5.genome.CDS.2039 or FNED7-bin-5.genome.CDS.1428)) or ((FNED7-bin-5.genome.CDS.2038 or FNED7-bin-5.genome.CDS.2037)) or ((FNED7-bin-5.genome.CDS.2035))

36. nonpolar amino acid transporting ATPase, EC 3.6.3.22
   H2O [cytosol_0] + ATP [cytosol_0] + L-Isoleucine [extracellular_0] => ADP [cytosol_0] + Phosphate [cytosol_0] + H+ [cytosol_0] + L-Isoleucine [cytosol_0]
   Genes: ((FNED7-bin-5.genome.CDS.1474 or FNED7-bin-5.genome.CDS.2313 or FNED7-bin-5.genome.CDS.1686 or FNED7-bin-5.genome.CDS.1256 or FNED7-bin-5.genome.CDS.1373 or FNED7-bin-5.genome.CDS.1267)) or ((FNED7-bin-5.genome.CDS.1690 or FNED7-bin-5.genome.CDS.1260 or FNED7-bin-5.genome.CDS.1263)) or ((FNED7-bin-5.genome.CDS.1688 or FNED7-bin-5.genome.CDS.1476 or FNED7-bin-5.genome.CDS.1371 or FNED7-bin-5.genome.CDS.1265 or FNED7-bin-5.genome.CDS.1258)) or ((FNED7-bin-5.genome.CDS.2312 or FNED7-bin-5.genome.CDS.1475 or FNED7-bin-5.genome.CDS.1257 or FNED7-bin-5.genome.CDS.1266 or FNED7-bin-5.genome.CDS.1687 or FNED7-bin-5.genome.CDS.1372)) or ((FNED7-bin-5.genome.CDS.2314 or FNED7-bin-5.genome.CDS.1689 or FNED7-bin-5.genome.CDS.1477 or FNED7-bin-5.genome.CDS.1264 or FNED7-bin-5.genome.CDS.1370 or FNED7-bin-5.genome.CDS.1259))

37. Biotin ABC transporter
   H2O [cytosol_0] + ATP [cytosol_0] + BIOT [extracellular_0] => ADP [cytosol_0] + Phosphate [cytosol_0] + H+ [cytosol_0] + BIOT [cytosol_0]
   Genes: FNED7-bin-5.genome.CDS.2156 or FNED7-bin-5.genome.CDS.1726

38. potassium transport out via proton antiport, EC 2.A.37.-.-
   H+ [extracellular_0] + K+ [cytosol_0] <=> H+ [cytosol_0] + K+ [extracellular_0]
   Genes: FNED7-bin-5.genome.CDS.1578

39. O2 transport via diffusion
   O2 [extracellular_0] <=> O2 [cytosol_0]
   Genes: unknown gene

40. Vitamin ABC transport
   H2O [cytosol_0] + ATP [cytosol_0] + Vitamin B12 [extracellular_0] => ADP [cytosol_0] + Phosphate [cytosol_0] + H+ [cytosol_0] + Vitamin B12 [cytosol_0]
   Genes: FNED7-bin-5.genome.CDS.2307

41. Dipeptide transport via ABC system (gly-glu)
   H2O [cytosol_0] + ATP [cytosol_0] + gly-glu-L [extracellular_0] => ADP [cytosol_0] + Phosphate [cytosol_0] + H+ [cytosol_0] + gly-glu-L [cytosol_0]
   Genes: ((FNED7-bin-5.genome.CDS.1428 or FNED7-bin-5.genome.CDS.2039)) or ((FNED7-bin-5.genome.CDS.2037 or FNED7-bin-5.genome.CDS.2038)) or ((FNED7-bin-5.genome.CDS.2035))

42. oligopeptide transporting ATPase, EC 3.6.3.23, 3.A.1.5.-
   H2O [cytosol_0] + ATP [cytosol_0] + Ala-Gln [extracellular_0] => ADP [cytosol_0] + Phosphate [cytosol_0] + H+ [cytosol_0] + Ala-Gln [cytosol_0]
   Genes: ((FNED7-bin-5.genome.CDS.1428 or FNED7-bin-5.genome.CDS.2039)) or ((FNED7-bin-5.genome.CDS.2038 or FNED7-bin-5.genome.CDS.2037)) or ((FNED7-bin-5.genome.CDS.2035))

43. Uracil permease, EC 2.A.40.-.-
   H+ [extracellular_0] + Uracil [extracellular_0] <=> H+ [cytosol_0] + Uracil [cytosol_0]
   Genes: ((FNED7-bin-5.genome.CDS.1721 or FNED7-bin-5.genome.CDS.2151)) or ((FNED7-bin-5.genome.CDS.1826))

44. Dipeptide transport via ABC system (met-ala), EC 3.A.1.5.-
   H2O [cytosol_0] + ATP [cytosol_0] + met-L-ala-L [extracellular_0] => ADP [cytosol_0] + Phosphate [cytosol_0] + H+ [cytosol_0] + met-L-ala-L [cytosol_0]
   Genes: ((FNED7-bin-5.genome.CDS.2039 or FNED7-bin-5.genome.CDS.1428)) or ((FNED7-bin-5.genome.CDS.2038 or FNED7-bin-5.genome.CDS.2037)) or ((FNED7-bin-5.genome.CDS.2035))

45. nonpolar amino acid transporting ATPase, EC 3.6.3.22
   H2O [cytosol_0] + ATP [cytosol_0] + L-Valine [extracellular_0] => ADP [cytosol_0] + Phosphate [cytosol_0] + H+ [cytosol_0] + L-Valine [cytosol_0]
   Genes: ((FNED7-bin-5.genome.CDS.1474 or FNED7-bin-5.genome.CDS.2313 or FNED7-bin-5.genome.CDS.1686 or FNED7-bin-5.genome.CDS.1256 or FNED7-bin-5.genome.CDS.1373 or FNED7-bin-5.genome.CDS.1267)) or ((FNED7-bin-5.genome.CDS.1690 or FNED7-bin-5.genome.CDS.1260 or FNED7-bin-5.genome.CDS.1263)) or ((FNED7-bin-5.genome.CDS.1688 or FNED7-bin-5.genome.CDS.1476 or FNED7-bin-5.genome.CDS.1265 or FNED7-bin-5.genome.CDS.1371 or FNED7-bin-5.genome.CDS.1258)) or ((FNED7-bin-5.genome.CDS.1257 or FNED7-bin-5.genome.CDS.1475 or FNED7-bin-5.genome.CDS.2312 or FNED7-bin-5.genome.CDS.1687 or FNED7-bin-5.genome.CDS.1372 or FNED7-bin-5.genome.CDS.1266)) or ((FNED7-bin-5.genome.CDS.1370 or FNED7-bin-5.genome.CDS.1259 or FNED7-bin-5.genome.CDS.2314 or FNED7-bin-5.genome.CDS.1689 or FNED7-bin-5.genome.CDS.1477 or FNED7-bin-5.genome.CDS.1264))

46. Dipeptide transport via ABC system (gly-asn), EC 3.A.1.5.-
   H2O [cytosol_0] + ATP [cytosol_0] + gly-asn-L [extracellular_0] => ADP [cytosol_0] + Phosphate [cytosol_0] + H+ [cytosol_0] + gly-asn-L [cytosol_0]
   Genes: ((FNED7-bin-5.genome.CDS.1428 or FNED7-bin-5.genome.CDS.2039)) or ((FNED7-bin-5.genome.CDS.2038 or FNED7-bin-5.genome.CDS.2037)) or ((FNED7-bin-5.genome.CDS.2035))

47. oligopeptide transporting ATPase, EC 3.6.3.23, 3.A.1.5.-
   H2O [cytosol_0] + ATP [cytosol_0] + Ala-His [extracellular_0] => ADP [cytosol_0] + Phosphate [cytosol_0] + H+ [cytosol_0] + Ala-His [cytosol_0]
   Genes: ((FNED7-bin-5.genome.CDS.2039 or FNED7-bin-5.genome.CDS.1428)) or ((FNED7-bin-5.genome.CDS.2037 or FNED7-bin-5.genome.CDS.2038)) or ((FNED7-bin-5.genome.CDS.2035))

48. L lysine transport out via proton antiport reversible
   L-Lysine [cytosol_0] + H+ [extracellular_0] <=> L-Lysine [extracellular_0] + H+ [cytosol_0]
   Genes: FNED7-bin-5.genome.CDS.1917

49. CO2 transporter via diffusion
   CO2 [extracellular_0] <=> CO2 [cytosol_0]
   Genes: unknown gene

50. monosaccharide transporting ATPase, EC 3.6.3.17
   H2O [cytosol_0] + ATP [cytosol_0] + D-Ribose [extracellular_0] => ADP [cytosol_0] + Phosphate [cytosol_0] + H+ [cytosol_0] + D-Ribose [cytosol_0]
   Genes: FNED7-bin-5.genome.CDS.1950 or FNED7-bin-5.genome.CDS.1332

51. D-ribose transport out via ABC system, EC 3.A.1.2.-
   H2O [cytosol_0] + ATP [cytosol_0] + D-Ribose [cytosol_0] => ADP [cytosol_0] + Phosphate [cytosol_0] + H+ [cytosol_0] + D-Ribose [extracellular_0]
   Genes: FNED7-bin-5.genome.CDS.1950 or FNED7-bin-5.genome.CDS.1332